SRR9274708.asm1 (Gibbons-Lab/2021_microbiome_course_data): Transport (part 2 of 2)
Organism: an organism or community that the file does not name
155 reactions and 104 genes.
The model file names no subsystems; reactions are grouped by the subsystem or pathway that their identifiers have in BiGG, VMH, KEGG or MetaCyc, so a group may be only a fragment of its pathway.

79. Maltose transport via PEP:Pyr PTS
   Maltose [extracellular space] + Phosphoenolpyruvate [cytosol] => Maltose 6'-phosphate [cytosol] + Pyruvate [cytosol]
   Genes: k141_12_16 or k141_33_11
   MetaNetX MNXR101363

80. D-Malate transport (transport mechanism unknown - evidence from biolog data)
   D-Malate [extracellular space] <=> D-Malate [cytosol]

81. D-mannose transport via PEP:Pyr PTS
   D-Mannose [extracellular space] + Phosphoenolpyruvate [cytosol] => D-Mannose 6-phosphate [cytosol] + Pyruvate [cytosol]
   Genes: k141_33_11
   MetaNetX MNXR101401

82. Melibiose transport via ABC system (import)
   ATP [cytosol] + H2O [cytosol] + Melibiose [extracellular space] => ADP [cytosol] + H+ [cytosol] + Melibiose [cytosol] + Phosphate [cytosol]
   Genes: k141_12_9
   MetaNetX MNXR138586

83. D-methionine transport via ABC system
   ATP [cytosol] + H2O [cytosol] + D-Methionine [extracellular space] => ADP [cytosol] + H+ [cytosol] + D-Methionine [cytosol] + Phosphate [cytosol]
   Genes: k141_64_7 or (k141_33_179 and k141_64_7) or (k141_64_7 and k141_64_8) or (k141_23_41 and k141_40_5 and k141_9_53) or (k141_64_6 and k141_64_7 and k141_64_8)
   Rhea 29767, 29768; MetaNetX MNXR101472

84. L-Methionine S-oxide transport via ABC system
   ATP [cytosol] + H2O [cytosol] + L-Methionine Sulfoxide [extracellular space] => ADP [cytosol] + H+ [cytosol] + L-Methionine Sulfoxide [cytosol] + Phosphate [cytosol]
   Genes: k141_64_8 or (k141_64_6 and k141_64_8)

85. L-Methionine R-oxide transport via ABC system
   ATP [cytosol] + H2O [cytosol] + L-methionine-R-sulfoxide [extracellular space] => ADP [cytosol] + H+ [cytosol] + L-methionine-R-sulfoxide [cytosol] + Phosphate [cytosol]
   Genes: k141_64_8 or (k141_64_6 and k141_64_8)

86. L methionine R oxide transport via ABC system
   ATP [cytosol] + H2O [cytosol] + L methionine R oxide [extracellular space] => ADP [cytosol] + H+ [cytosol] + L methionine R oxide [cytosol] + Phosphate [cytosol]
   Genes: k141_64_7 or (k141_23_41 and k141_40_5 and k141_9_53)
   MetaNetX MNXR101487

87. L methionine S oxide transport via ABC system
   ATP [cytosol] + H2O [cytosol] + L Methionine S oxide [extracellular space] => ADP [cytosol] + H+ [cytosol] + L Methionine S oxide [cytosol] + Phosphate [cytosol]
   Genes: k141_64_7 or (k141_23_41 and k141_40_5 and k141_9_53)
   MetaNetX MNXR101482

88. L-methionine transport via ABC system
   ATP [cytosol] + H2O [cytosol] + L-Methionine [extracellular space] => ADP [cytosol] + H+ [cytosol] + L-Methionine [cytosol] + Phosphate [cytosol]
   Genes: k141_23_41 or k141_40_4 or k141_56_20 or k141_64_7 or k141_64_8 or k141_9_53 or (k141_64_7 and k141_64_8) or (k141_23_41 and k141_40_5 and k141_9_53) or (k141_64_6 and k141_64_7 and k141_64_8)
   Rhea 29779, 29780; MetaNetX MNXR101489

89. D-Mannitol 1-phosphate transport (transport mechanism unknown - evidence from biolog data)
   D-Mannitol 1-phosphate [extracellular space] <=> D-Mannitol 1-phosphate [cytosol]

90. Mannitol transport via PEP:Pyr PTS
   D-Mannitol [extracellular space] + Phosphoenolpyruvate [cytosol] => D-Mannitol 1-phosphate [cytosol] + Pyruvate [cytosol]
   Genes: k141_33_11
   MetaNetX MNXR101677

91. Methanesulfonate transport via ABC system
   ATP [cytosol] + H2O [cytosol] + Methanesulfonate [extracellular space] => ADP [cytosol] + H+ [cytosol] + Methanesulfonate [cytosol] + Phosphate [cytosol]
   Genes: k141_19_31
   MetaNetX MNXR101741

92. Nickel transport via ABC system, EC 3.6.3.24
   ATP [cytosol] + H2O [cytosol] + Nickel [extracellular space] => ADP [cytosol] + H+ [cytosol] + Nickel [cytosol] + Phosphate [cytosol]
   Genes: k141_4_58 or k141_64_7 or (k141_4_107 and k141_4_58 and k141_58_18)
   Rhea 15557, 15558; MetaNetX MNXR101959

93. OXAt_1
   Oxalate [extracellular space] <=> Oxalate [cytosol]

94. L phenylalanine reversible transport via proton symport
   H+ [extracellular space] + L-Phenylalanine [extracellular space] => H+ [cytosol] + L-Phenylalanine [cytosol]
   Genes: k141_56_22 or (k141_39_38 and k141_56_18)
   Rhea 28923, 28924; MetaNetX MNXR102635

95. Phosphate transport via ABC system, EC 3.6.3.27
   ATP [cytosol] + H2O [cytosol] + Phosphate [extracellular space] => ADP [cytosol] + H+ [cytosol] + 2 Phosphate [cytosol]
   Genes: k141_33_178 or k141_33_179 or k141_33_180 or (k141_33_178 and k141_33_180) or (k141_33_179 and k141_33_180) or (k141_33_177 and k141_33_179 and k141_33_180) or (k141_33_178 and k141_33_179 and k141_33_180) or (k141_33_177 and k141_33_178 and k141_33_179 and k141_33_180)
   Rhea 24440, 24441; MetaNetX MNXR102870

96. Propanoyl phosphate transport (transport mechanism unknown - evidence from biolog data)
   Propanoyl phosphate [extracellular space] <=> Propanoyl phosphate [cytosol]

97. Diphosphate transport in via ABC system
   ATP [cytosol] + H2O [cytosol] + Diphosphate [extracellular space] => ADP [cytosol] + H+ [cytosol] + Phosphate [cytosol] + Diphosphate [cytosol]
   Genes: k141_33_180
   MetaNetX MNXR103111

98. Diphosphate transporter,
   H+ [extracellular space] + Diphosphate [extracellular space] => H+ [cytosol] + Diphosphate [cytosol]
   Genes: k141_48_27

99. Tripeptide Opp3 transport
   ATP [cytosol] + H2O [cytosol] + Proline-histidine-glutamine tripeptide [extracellular space] => ADP [cytosol] + H+ [cytosol] + Phosphate [cytosol] + Proline-histidine-glutamine tripeptide [cytosol]
   Genes: k141_4_106 and k141_4_108 and k141_4_60

100. L-proline transport via ABC system
   ATP [cytosol] + H2O [cytosol] + L-Proline [extracellular space] => ADP [cytosol] + H+ [cytosol] + Phosphate [cytosol] + L-Proline [cytosol]
   Genes: k141_19_31 or k141_23_41 or k141_40_4 or k141_48_32 or k141_56_20 or k141_9_53
   Rhea 29815, 29816; MetaNetX MNXR103210

101. Putrescine transport via ABC system, EC 3.6.3.31
   ATP [cytosol] + H2O [cytosol] + Putrescine [extracellular space] => ADP [cytosol] + H+ [cytosol] + Phosphate [cytosol] + Putrescine [cytosol]
   Genes: k141_17_59 or k141_19_44 or k141_33_145
   Rhea 29995, 29996; MetaNetX MNXR103338

102. Agmatine/putrescine antiporter (periplasm)
   Agmatine [periplasm] + Putrescine [cytosol] <=> Agmatine [cytosol] + Putrescine [periplasm]
   Genes: k141_56_18
   MetaNetX MNXR95553

103. Riboflavin transport in via proton symport
   H+ [extracellular space] + Riboflavin C17H20N4O6 [extracellular space] => H+ [cytosol] + Riboflavin C17H20N4O6 [cytosol]
   Genes: k141_23_7
   MetaNetX MNXR104030

104. L-Rhamnose transport (transport mechanism unknown - evidence from biolog data)
   L-Rhamnose [extracellular space] <=> L-Rhamnose [cytosol]

105. L-rhamnose transport (ATP-dependent)
   ATP [cytosol] + H2O [cytosol] + L-Rhamnose [extracellular space] => ADP [cytosol] + H+ [cytosol] + Phosphate [cytosol] + L-Rhamnose [cytosol]
   Genes: k141_4_108 and k141_4_57 and k141_4_60
   MetaNetX MNXR104040

106. Tripeptide transport
   ATP [cytosol] + H2O [cytosol] + Serine-glutamine-glycine tripeptide [extracellular space] => ADP [cytosol] + H+ [cytosol] + Phosphate [cytosol] + Serine-glutamine-glycine tripeptide [cytosol]
   Genes: k141_4_106 and k141_4_108 and k141_4_60

107. L-serine transport via ABC system (periplasm)
   ATP [cytosol] + H2O [cytosol] + L-Serine [periplasm] => ADP [cytosol] + H+ [cytosol] + Phosphate [cytosol] + L-Serine [cytosol]
   Genes: k141_5_62 and k141_5_64 and k141_5_65 and k141_5_66 and k141_5_67
   MetaNetX MNXR104351

108. L serine reversible transport via proton symport
   H+ [extracellular space] + L-Serine [extracellular space] => H+ [cytosol] + L-Serine [cytosol]
   Genes: k141_17_124 or k141_56_18 or k141_56_22
   Rhea 28887, 28888; MetaNetX MNXR104352

109. SKMt2
   H+ [extracellular space] + Shikimate [extracellular space] => H+ [cytosol] + Shikimate [cytosol]
   Genes: k141_5_58
   Rhea 28971, 28972; MetaNetX MNXR104393

110. Siderophore Mediated Iron Acquisition: Staphyloferrin B transport via ABC
   ATP [cytosol] + H2O [cytosol] + Iron bound extracellular staphyloferrin A [extracellular space] => ADP [cytosol] + Fe2+ [cytosol] + H+ [cytosol] + Phosphate [cytosol] + Staphyloferrin A [cytosol]
   Genes: k141_58_179

111. Siderophore Mediated Iron Acquisition: Staphyloferrin A export
   ATP [cytosol] + H2O [cytosol] + Staphyloferrin A [cytosol] => ADP [cytosol] + H+ [cytosol] + Phosphate [cytosol] + Staphyloferrin A [extracellular space]
   Genes: k141_58_179

112. Spermidine transport via ABC system, EC 3.6.3.31
   ATP [cytosol] + H2O [cytosol] + Spermidine [extracellular space] => ADP [cytosol] + H+ [cytosol] + Phosphate [cytosol] + Spermidine [cytosol]
   Genes: k141_17_59 or k141_19_44 or k141_33_145
   Rhea 29999, 30000; MetaNetX MNXR104494

113. Sucrose ABC transporter (periplasm)
   ATP [cytosol] + H2O [cytosol] + Sucrose [periplasm] => ADP [cytosol] + H+ [cytosol] + Phosphate [cytosol] + Sucrose [cytosol]
   Genes: k141_4_40 and k141_56_52 and k141_59_123
   MetaNetX MNXR104639

114. Sucrose transport via PEP:Pyr PTS
   Phosphoenolpyruvate [cytosol] + Sucrose [extracellular space] => Pyruvate [cytosol] + Sucrose 6-phosphate [cytosol]
   Genes: k141_12_16 or k141_33_11 or (k141_12_16 and k141_33_11)
   MetaNetX MNXR104643

115. Sulfate transport via ABC system, EC 3.6.3.25
   ATP [cytosol] + H2O [cytosol] + Sulfate [extracellular space] => ADP [cytosol] + H+ [cytosol] + Phosphate [cytosol] + Sulfate [cytosol]
   Genes: k141_33_145 or k141_58_42
   Rhea 10192, 10193; MetaNetX MNXR104655

116. Sulfur diffusion
   Sulfur [extracellular space] <=> Sulfur [cytosol]
   Genes: none (spontaneous)
   MetaNetX MNXR138845

117. Tartrate/succinate antiporter
   Succinate [cytosol] + L-tartrate [extracellular space] <=> Succinate [extracellular space] + L-tartrate [cytosol]
   Rhea 29259, 29260; MetaNetX MNXR104723

118. Taurine transport via ABC system, EC 3.6.3.36
   ATP [cytosol] + H2O [cytosol] + Taurine [extracellular space] => ADP [cytosol] + H+ [cytosol] + Phosphate [cytosol] + Taurine [cytosol]
   Genes: k141_17_55 or k141_19_31
   Rhea 14613, 14614; MetaNetX MNXR104732

119. L threonine reversible transport via proton symport
   H+ [extracellular space] + L-Threonine [extracellular space] => H+ [cytosol] + L-Threonine [cytosol]
   Genes: k141_56_22
   Rhea 28883, 28884; MetaNetX MNXR104850

120. Trehalose  transport via ABC system
   ATP [cytosol] + H2O [cytosol] + Trehalose [extracellular space] => ADP [cytosol] + H+ [cytosol] + Phosphate [cytosol] + Trehalose [cytosol]
   Genes: k141_56_52 or (k141_4_40 and k141_59_123)
   MetaNetX MNXR104930

121. Trehalose transport via PEP:Pyr PTS, EC 2.7.1.69
   Phosphoenolpyruvate [cytosol] + Trehalose [extracellular space] => Pyruvate [cytosol] + Alpha,alpha'-Trehalose 6-phosphate [cytosol]
   Genes: k141_33_11
   MetaNetX MNXR104931

122. L tryptophan reversible transport via proton symport
   H+ [extracellular space] + L-Tryptophan [extracellular space] => H+ [cytosol] + L-Tryptophan [cytosol]
   Genes: k141_56_18 or k141_56_22
   Rhea 28879, 28880; MetaNetX MNXR104950

123. Thiosulfate transport via ABC system, EC 3.6.3.25
   ATP [cytosol] + H2O [cytosol] + Thiosulfate [extracellular space] => ADP [cytosol] + H+ [cytosol] + Phosphate [cytosol] + Thiosulfate [cytosol]
   Genes: k141_58_42
   Rhea 29871, 29872; MetaNetX MNXR104964

124. L tyrosine reversible transport via proton symport
   H+ [extracellular space] + L-Tyrosine [extracellular space] => H+ [cytosol] + L-Tyrosine [cytosol]
   Genes: k141_56_18 or k141_56_22
   Rhea 28875, 28876; MetaNetX MNXR105003

125. Uracil transport in via proton symport
   H+ [extracellular space] + Uracil [extracellular space] => H+ [cytosol] + Uracil [cytosol]
   Genes: k141_48_21
   Rhea 29239, 29240; MetaNetX MNXR105148

126. L-valine transport via ABC system
   ATP [cytosol] + H2O [cytosol] + L-Valine [extracellular space] => ADP [cytosol] + H+ [cytosol] + Phosphate [cytosol] + L-Valine [cytosol]
   Genes: k141_23_41 or k141_40_4 or k141_56_20 or k141_9_53 or (k141_5_64 and k141_5_65)
   Rhea 29803, 29804; MetaNetX MNXR105187

127. L valine reversible transport via proton symport
   H+ [extracellular space] + L-Valine [extracellular space] => H+ [cytosol] + L-Valine [cytosol]
   Genes: k141_17_79 or k141_41_54 or k141_58_26 or (k141_41_54 and k141_41_55)
   MetaNetX MNXR105188

128. Xanthine transport in via proton symport
   H+ [extracellular space] + Xanthine [extracellular space] => H+ [cytosol] + Xanthine [cytosol]
   Genes: k141_48_42
   Rhea 29663, 29664; MetaNetX MNXR105227

129. Xylotriose ABC transport
   ATP [cytosol] + H2O [cytosol] + Xylotriose [extracellular space] => ADP [cytosol] + H+ [cytosol] + Phosphate [cytosol] + Xylotriose [cytosol]
   Genes: k141_48_47
   MetaNetX MNXR105250

130. Oligo-xylan ABC transport
   ATP [cytosol] + H2O [cytosol] + Xylan (4 backbone units, 1 glcur side chain) [extracellular space] => ADP [cytosol] + H+ [cytosol] + Phosphate [cytosol] + Xylan (4 backbone units, 1 glcur side chain) [cytosol]
   Genes: k141_48_47 or (k141_4_108 and k141_4_60 and k141_53_17)
   MetaNetX MNXR105251

131. Xylobiose ABC transport
   ATP [cytosol] + H2O [cytosol] + Xylobiose [extracellular space] => ADP [cytosol] + H+ [cytosol] + Phosphate [cytosol] + Xylobiose [cytosol]
   Genes: k141_48_47
   MetaNetX MNXR105252

132. D-xylose transport via ABC system
   ATP [cytosol] + H2O [cytosol] + D-Xylose [extracellular space] => ADP [cytosol] + H+ [cytosol] + Phosphate [cytosol] + D-Xylose [cytosol]
   Genes: k141_48_47 or (k141_41_29 and k141_9_66) or (k141_4_108 and k141_4_60 and k141_53_17)
   Rhea 29899, 29900; MetaNetX MNXR105268

133. D-xylose transport in via proton symport
   H+ [extracellular space] + D-Xylose [extracellular space] => H+ [cytosol] + D-Xylose [cytosol]
   Genes: k141_12_17 or k141_56_51
   Rhea 28959, 28960; MetaNetX MNXR105271

134. Facilitated diffusion
   Folate [extracellular space] => Folate [cytosol]
   Genes: k141_23_7
   MetaNetX MNXR105408

135. Acetoin transport via ABC system
   R Acetoin [extracellular space] + ATP [cytosol] + H2O [cytosol] => R Acetoin [cytosol] + ADP [cytosol] + H+ [cytosol] + Phosphate [cytosol]
   Genes: k141_64_32 or (k141_58_138 and k141_58_42 and k141_58_44)
   MetaNetX MNXR95424

136. Acetoin efflux  via ABC system
   R Acetoin [cytosol] + ATP [cytosol] + H2O [cytosol] => R Acetoin [extracellular space] + ADP [cytosol] + H+ [cytosol] + Phosphate [cytosol]
   Genes: k141_58_138 and k141_58_42 and k141_58_44
   MetaNetX MNXR95425

137. Cadminum transport out via antiport
   Cadmium [cytosol] + H+ [extracellular space] + Potassium [extracellular space] => Cadmium [extracellular space] + H+ [cytosol] + Potassium [cytosol]
   Genes: k141_4_18
   MetaNetX MNXR96498

138. Potassium transport via uniport (facilitated diffusion)
   Potassium [extracellular space] <=> Potassium [cytosol]
   Genes: k141_59_114
   Rhea 29463, 29464; MetaNetX MNXR100950

139. Ammonium transport out via K+ antiport
   Potassium [cytosol] + Ammonium [extracellular space] => Potassium [extracellular space] + Ammonium [cytosol]
   Genes: k141_38_11
   MetaNetX MNXR101952

140. Zinc transport out via antiport
   H+ [extracellular space] + Potassium [extracellular space] + Zinc [cytosol] => H+ [cytosol] + Potassium [cytosol] + Zinc [extracellular space]
   Genes: k141_4_18
   MetaNetX MNXR105279

141. Zinc transport via ABC system, EC 3.6.3.5
   ATP [cytosol] + H2O [cytosol] + Zinc [extracellular space] => ADP [cytosol] + H+ [cytosol] + Phosphate [cytosol] + Zinc [cytosol]
   Genes: k141_17_55 or k141_17_59 or k141_33_13 or k141_53_21 or k141_58_138 or k141_58_178
   Rhea 29795, 29796; MetaNetX MNXR105281

142. Cobalt (Co+2) transport via diffusion (extracellular to cytoplasm)
   Co2+ [cytosol] <=> Co2+ [extracellular space]
   Genes: k141_17_26
   Rhea 28578, 28579; MetaNetX MNXR96821

143. Cobalt transport via ABC system
   ATP [cytosol] + Co2+ [extracellular space] + H2O [cytosol] => ADP [cytosol] + Co2+ [cytosol] + H+ [cytosol] + Phosphate [cytosol]
   Genes: k141_17_59 or k141_23_7 or k141_58_106
   Rhea 32779, 32780; MetaNetX MNXR96862

144. Copper transport via ABC system, EC 3.6.3.4
   ATP [cytosol] + Copper [extracellular space] + H2O [cytosol] => ADP [cytosol] + Copper [cytosol] + H+ [cytosol] + Phosphate [cytosol]
   Genes: k141_33_13
   Rhea 10376, 10377; MetaNetX MNXR96952

145. Copper export via ATPase, EC 3.6.3.4
   ATP [cytosol] + Copper [cytosol] + H2O [cytosol] => ADP [cytosol] + Copper [extracellular space] + H+ [cytosol] + Phosphate [cytosol]
   Genes: k141_33_13
   Rhea 10376, 10377; MetaNetX MNXR96950

146. Magnesium transport via ABC system, EC 3.6.3.2
   ATP [cytosol] + H2O [cytosol] + Magnesium [extracellular space] => ADP [cytosol] + H+ [cytosol] + Magnesium [cytosol] + Phosphate [cytosol]
   Genes: k141_17_26
   Rhea 10260, 10261; MetaNetX MNXR101505

147. Magnesium transport in/out via permease (no H+)
   Magnesium [cytosol] <=> Magnesium [extracellular space]
   Genes: k141_17_26
   Rhea 29827, 29828; MetaNetX MNXR101507

148. Manganese transport via ABC system, EC 3.6.3.35
   ATP [cytosol] + H2O [cytosol] + Manganese [extracellular space] => ADP [cytosol] + H+ [cytosol] + Manganese [cytosol] + Phosphate [cytosol]
   Genes: k141_17_67 or k141_58_138 or k141_58_178
   Rhea 17365, 17366; MetaNetX MNXR101680

149. T0034b, EC 3.6.3.35
   ATP [cytosol] + H2O [cytosol] + Manganese [cytosol] => ADP [cytosol] + H+ [cytosol] + Manganese [extracellular space] + Phosphate [cytosol]
   Genes: k141_58_178

150. Manganese transport in via proton symport
   H+ [extracellular space] + Manganese [extracellular space] => H+ [cytosol] + Manganese [cytosol]
   Genes: k141_19_58
   Rhea 29007, 29008; MetaNetX MNXR101681

151. Mn2t
   2 H+ [extracellular space] + Manganese [cytosol] => 2 H+ [cytosol] + Manganese [extracellular space]
   Genes: k141_19_58

152. Molybdate transport via ABC system, EC 3.6.3.29
   ATP [cytosol] + H2O [cytosol] + Molybdate [extracellular space] => ADP [cytosol] + H+ [cytosol] + Molybdate [cytosol] + Phosphate [cytosol]
   Genes: k141_23_13
   Rhea 22020, 22021; MetaNetX MNXR101689

153. T06232b, EC 3.6.3.29
   ATP [cytosol] + H2O [cytosol] + Molybdate [cytosol] => ADP [cytosol] + H+ [cytosol] + Molybdate [extracellular space] + Phosphate [cytosol]
   Genes: k141_23_13

154. D-ribose transport via ABC system, EC 3.6.3.17
   ATP [cytosol] + H2O [cytosol] + D-Ribose [extracellular space] => ADP [cytosol] + H+ [cytosol] + Phosphate [cytosol] + D-Ribose [cytosol]
   Genes: (k141_11_6 and k141_56_52) or (k141_41_30 and k141_9_67) or (k141_41_30 and k141_9_68) or (k141_4_40 and k141_59_123) or (k141_41_30 and k141_9_65 and k141_9_67) or (k141_41_30 and k141_9_65 and k141_9_68) or (k141_9_65 and k141_9_66 and k141_9_68) or (k141_19_49 and k141_4_40 and k141_4_41 and k141_59_123)
   Rhea 29903, 29904; MetaNetX MNXR104034

155. D ribose transport out via ABC system
   ATP [cytosol] + H2O [cytosol] + D-Ribose [cytosol] => ADP [cytosol] + H+ [cytosol] + Phosphate [cytosol] + D-Ribose [extracellular space]
   Genes: k141_41_30 and k141_9_65 and k141_9_68
   Rhea 29903, 29904; MetaNetX MNXR104035